One subsystem of ModelinRefCondition_e4p (SystemsBioinformatics/cbmpy), a genome-scale metabolic model of an organism or community that the file does not name: 10 reactions.
The model file names no subsystems; reactions are grouped by the subsystem or pathway that their identifiers have in BiGG, VMH, KEGG or MetaCyc, so a group may be only a fragment of its pathway.

1. homoserine kinase, EC 2.7.1.39
   ATP + L-Homoserine -> ADP + H+ + O-Phospho-L-homoserine  (cytosol)

2. threonine synthase, EC 4.2.3.1
   H2O + O-Phospho-L-homoserine -> Phosphate + L-Threonine  (cytosol)

3. succinyl-diaminopimelate desuccinylase, EC 3.5.1.18
   H2O + N-Succinyl-LL-2,6-diaminoheptanedioate -> LL-2,6-Diaminoheptanedioate + Succinate  (cytosol)

4. diaminopimelate epimerase, EC 5.1.1.7
   LL-2,6-Diaminoheptanedioate <-> meso-2,6-Diaminoheptanedioate  (cytosol)

5. diaminopimelate decarboxylase, EC 4.1.1.20
   H+ + meso-2,6-Diaminoheptanedioate -> CO2 + L-Lysine  (cytosol)

6. lysine decarboxylase, EC 4.1.1.18
   H+ + L-Lysine -> CO2 + 1,5-Diaminopentane  (cytosol)

7. succinyldiaminopimelate transaminase, EC 2.6.1.17
   2-Oxoglutarate + N-Succinyl-LL-2,6-diaminoheptanedioate <-> L-Glutamate + N-Succinyl-2-L-amino-6-oxoheptanedioate  (cytosol)

8. dihydrodipicolinate synthase
   Pyruvate + L-Aspartate 4-semialdehyde -> H+ + 2 H2O + 2,3-Dihydrodipicolinate  (cytosol)

9. dihydrodipicolinate reductase (NADPH), EC 1.3.1.26
   H+ + NADPH + 2,3-Dihydrodipicolinate -> NADP+ + 2,3,4,5-Tetrahydrodipicolinate  (cytosol)

10. tetrahydrodipicolinate succinylase, EC 2.3.1.117
   H2O + 2,3,4,5-Tetrahydrodipicolinate + Succinyl-CoA -> CoA + N-Succinyl-2-L-amino-6-oxoheptanedioate  (cytosol)

Subsystem: Threonine and Lysine Metabolism